Cardiolipin Biosynthesis CL(14:0/14:1(9Z)/18:1(11Z)/24:1(11Z)) (SMP0007763, PW008621)

Organism: Saccharomyces cerevisiae
Category: Metabolite Pathway / Metabolic

Reactions
1. Hydrogen Ion + Glycerone phosphate + NADPH => NADP + Glycerol 3-phosphate
2. (2E)-Hexadecenoyl-CoA + Glycerol 3-phosphate => Coenzyme A + 1-palmitoylglycerol 3-phosphate; enzyme: Glycerol-3-phosphate O-acyltransferase (GPT2, SCT1)
3. Palmityl-CoA + 1-palmitoylglycerol 3-phosphate => Coenzyme A + PA(14:0/14:1(9Z)); enzyme: oleoyl-CoA: lysophosphatidate acyltransferase (LOA1, ALE1, TGL4, SLC1, TGL5)
4. Transport: PA(14:0/14:1(9Z)) [Mitochondrial Outer Membrane] => PA(14:0/14:1(9Z)) [Inner Membrane]; transporter: Ups1/Mdm35p heterodimer (UPS1, MDM35)
5. Transport: PA(14:0/14:1(9Z)) [Endoplasmic Reticulum] => PA(14:0/14:1(9Z)) [Mitochondrial Outer Membrane]; transporter: ERMES COMPLEX (MMM1, MDM12, MDM10, MDM34)
6. PA(14:0/14:1(9Z)) + Cytidine triphosphate + Hydrogen Ion => CDP-DG(14:0/14:1(9Z)) + Pyrophosphate; enzyme: Phosphatidate cytidylyltransferase (CDS1, TAM41); EC 2.7.7.41
7. CDP-DG(14:0/14:1(9Z)) + Glycerol 3-phosphate => Cytidine monophosphate + PGP(16:0/16:0) + Hydrogen Ion; enzyme: CDP-diacylglycerol--glycerol-3-phosphate 3-phosphatidyltransferase (PGS1); EC 2.7.8.5
8. Water + PGP(16:0/16:0) => PG(16:0/16:0) + Phosphate; enzyme: Phosphatidylglycerophosphatase GEP4, mitochondrial (GEP4); EC 3.1.3.27
9. PG(16:0/16:0) + CDP-DG(18:1(11Z)/24:1(11Z)) => Cytidine monophosphate + CL(14:0/14:1(9Z)/18:1(11Z)/24:1(11Z)) + Hydrogen Ion; enzyme: Cardiolipin synthase (CMP-forming) (CRD1); EC 2.7.8.41
10. CL(14:0/14:1(9Z)/18:1(11Z)/24:1(11Z)) => CL(14:0/14:1(9Z)/18:1(11Z)/24:1(11Z)) (the change is not specified)
11. CL(14:0/14:1(9Z)/18:1(11Z)/24:1(11Z)) => 1-MLCL(0:0/16:0/16:0/16:0); enzyme: lipase Cldp1 (CENPK1137D_3078)
12. 1-MLCL(0:0/16:0/16:0/16:0) => 2-MLCL(16:0/16:0/16:0/0:0)
13. 2-MLCL(16:0/16:0/16:0/0:0) => 2-MLCL(16:0/16:0/16:0/0:0) (the change is not specified)
14. 2-MLCL(16:0/16:0/16:0/0:0) => CL(14:0/14:1(9Z)/18:1(11Z)/24:1(11Z)); enzyme: transacylase Taz1p (CENPK1137D_1833)

Proteins
Glycerol-3-phosphate O-acyltransferase 2 (GPT2, P36148); Glycerol-3-phosphate O-acyltransferase 1 (SCT1, P32784); acyl-CoA:lyso-phospholipid acyltransferase (ALE1, Q08548); Probable 1-acyl-sn-glycerol-3-phosphate acyltransferase (SLC1, P33333); Lipase 4 (TGL4, P36165); Lysophosphatidic acid:oleoyl-CoA acyltransferase 1 (LOA1, Q06508); Lipase 5 (TGL5, Q12043); CDP-diacylglycerol--glycerol-3-phosphate 3-phosphatidyltransferase (PGS1, P25578); Phosphatidate cytidylyltransferase, mitochondrial (TAM41, P53230); Phosphatidylglycerophosphatase GEP4, mitochondrial (GEP4, P38812); Protein UPS1, mitochondrial (UPS1, Q05776); Mitochondrial distribution and morphology protein 34 (MDM34, P53083); Phosphatidate cytidylyltransferase (CDS1, P38221); Mitochondrial distribution and morphology protein 35 (MDM35, O60200); Maintenance of mitochondrial morphology protein 1 (MMM1, P41800); Mitochondrial distribution and morphology protein 10 (MDM10, P18409); Mitochondrial distribution and morphology protein 12 (MDM12, Q92328); Cardiolipin synthase (CMP-forming) (CRD1, Q07560); lipase Cldp1 (CENPK1137D_3078, N1P9W4); transacylase Taz1p (CENPK1137D_1833, N1NWI7)

Metabolites
(2E)-Hexadecenoyl-CoA; 1-MLCL(0:0/16:0/16:0/16:0); 1-palmitoylglycerol 3-phosphate; 2-MLCL(16:0/16:0/16:0/0:0); CDP-DG(14:0/14:1(9Z)); CDP-DG(18:1(11Z)/24:1(11Z)); CL(14:0/14:1(9Z)/18:1(11Z)/24:1(11Z)); Coenzyme A; Cytidine monophosphate; Cytidine triphosphate; Glycerol 3-phosphate; Glycerone phosphate; Hydrogen Ion; NADP; NADPH; PA(14:0/14:1(9Z)); PG(16:0/16:0); PGP(16:0/16:0); Palmityl-CoA; Phosphate; Pyrophosphate; Water

Description
The biosynthesis of cardiolipin (CL) begins in the endoplasmic reticulum. Glycerone phosphate interacts with an NADPH resulting in the release of NADP and glycerol 3-phosphate. Glycerol 3-phosphate reacts with glycerol-3-phosphate O-acyltransferase resulting in the release of 1-acyl-sn-glycerol 3-phosphate (lysophosphatidic acid or LysoPA). The resulting compound reacts with an acyl-CoA via lysophosphatidate acyltransferase, resulting in the release of a phosphatidic acid (PA or 1,2-diacyl-sn-glycerol 3-phosphate). Phosphatidic acid is transported to the mitochondrial outer membrane. Once in, it gets transported into the mitochondrial inner membrane. The phosphatidic acid reacts with cytidine triphosphate through a phosphatidate cytidyltransferase resulting in the release of a CDP-diacylglycerol (CDP-DG). The resulting compound reacts with a glycerol 3-phosphate through a CDP-diacylglycerol-glycerol-3-phosphate 3-phosphatidyltransferase resulting in the release of cytidine monophosphate and phosphatidylglycerophosphate (PGP). PGP reacts with phosphatidylglycerophosphatase GEP4 resulting in the release of phosphatidylglycerol (PG). PG reacts with a CDP-DG through a cardiolipin synthase resulting in the release of CL and cytidine monophosphate. Cardiolipin remodelling begins with the removal of an acyl chain to form 1-monolysocardiolipin (1-MLCL) via the lipase Cld1p. This is followed by the enzyme Taz1p transferring an acyl chain from a phospholipid (e.g. phosphatidylcholine) to reform cardiolipin.

References
PMID 8196651, PMID 7961476, PMID 15210723, PMID 7476212, PMID 8789261, PMID 9169874, PMID 11544256, PMID 8196765, PMID 24374639, PMID 7608137, PMID 1332308, PMID 8972579, PMID 8203164